Lactobacillus delbrueckii subsp. indicus strain JCM 15610 (Tjmoutinho/Lactobacillus): Terpenoid backbone biosynthesis
Organism: Lactobacillus delbrueckii subsp. indicus
9 reactions and 8 genes.
The model file names no subsystems; reactions are grouped by the subsystem or pathway that their identifiers have in BiGG, VMH, KEGG or MetaCyc, so a group may be only a fragment of its pathway.

1. ATP:(R)-mevalonate 5-phosphotransferase, EC 2.7.1.36
   ATP + Mevalonic acid <=> ADP + H+ + 5-phosphomevalonate  (cytosol)
   Genes: 249265_._4_._peg_._1320 or 249265_._4_._peg_._57

2. ATP:(R)-5-phosphomevalonate phosphotransferase, EC 2.7.4.2
   ATP + H+ + 5-phosphomevalonate <=> ADP + 5-diphosphomevalonate  (cytosol)
   Genes: 249265_._4_._peg_._1322

3. ATP:(R)-5-diphosphomevalonate carboxy-lyase (adding ATP; isopentenyl-diphosphate-forming), EC 4.1.1.33
   ATP + 5-diphosphomevalonate => ADP + Phosphate + CO2 + Isopentenyldiphosphate  (cytosol)
   Genes: 249265_._4_._peg_._1321

4. Isopentenyl-diphosphate delta3-delta2-isomerase, EC 5.3.3.2
   Isopentenyldiphosphate <=> DMAPP  (cytosol)
   Genes: 249265_._4_._peg_._1323

5. Dimethylallyl-diphosphate:isopentenyl-diphosphate, EC 2.5.1.1
   Isopentenyldiphosphate + DMAPP => PPi + H+ + Geranyldiphosphate  (cytosol)
   Genes: 249265_._4_._peg_._894

6. Geranyl-diphosphate:isopentenyl-diphosphate geranyltrans-transferase, EC 2.5.1.10
   Isopentenyldiphosphate + Geranyldiphosphate => PPi + H+ + Farnesyldiphosphate  (cytosol)
   Genes: 249265_._4_._peg_._894 or 249265_._4_._peg_._894

7. Undecaprenyl diphosphate synthase, EC 2.5.1.31
   8 Isopentenyldiphosphate + Farnesyldiphosphate <=> 8 PPi + 8 H+ + Bactoprenyl diphosphate  (cytosol)
   Genes: 249265_._4_._peg_._963

8. (2E,6E)-farnesyl-diphosphate:isopentenyl-diphosphate farnesyltranstransferase (adding 3 isopentenyl units), EC 2.5.1.83
   3 Isopentenyldiphosphate + Farnesyldiphosphate => 3 PPi + 3 H+ + all-trans-Hexaprenyl diphosphate  (cytosol)

9. (R)-Mevalonate:NAD+ oxidoreductase (CoA-acetylating), EC 1.1.1.88
   2 NAD + CoA + Mevalonic acid <=> 2 NADH + 2 H+ + HMG-CoA  (cytosol)
   Genes: 249265_._4_._peg_._1400